A KEGG organism pathway
Organism: Hymenobacter taeanensis (Prokaryotes > Bacteria > Bacteroidota > Hymenobacter)
The steps and any description are KEGG's general ones. This genome's genes are matched to them by orthology.

## Reaction sequence 1
(1) Pyruvate => (S)-2-Acetolactate. (S)-2-Acetolactate + CO2 <=> 2 Pyruvate (R00226, EC 2.2.1.6). Catalysed by acetolactate synthase I/II/III large subunit: ilvB (HMJ29_00605); acetolactate synthase I/III small subunit: ilvN (HMJ29_00610).
(2) (S)-2-Acetolactate <=> 3-Hydroxy-3-methyl-2-oxobutanoic acid (R05071, EC 1.1.1.86). Catalysed by ketol-acid reductoisomerase: ilvC (HMJ29_00615).
(3) 3-Hydroxy-3-methyl-2-oxobutanoic acid => (R)-2,3-Dihydroxy-3-methylbutanoate. (R)-2,3-Dihydroxy-3-methylbutanoate + NADP+ <=> 3-Hydroxy-3-methyl-2-oxobutanoic acid + NADPH + H+ (R04440, EC 1.1.1.86). Catalysed by ketol-acid reductoisomerase: ilvC.
  Alternative to steps 2-3: (S)-2-Acetolactate => (R)-2,3-Dihydroxy-3-methylbutanoate. (R)-2,3-Dihydroxy-3-methylbutanoate + NADP+ <=> (S)-2-Acetolactate + NADPH + H+ (R04439, EC 1.1.1.86). Catalysed by ketol-acid reductoisomerase: ilvC.
(4) (R)-2,3-Dihydroxy-3-methylbutanoate => 3-Methyl-2-oxobutanoic acid. (R)-2,3-Dihydroxy-3-methylbutanoate <=> 3-Methyl-2-oxobutanoic acid + H2O (R04441, EC 4.2.1.9). Catalysed by dihydroxy-acid dehydratase: ilvD (HMJ29_00600).
(5) 3-Methyl-2-oxobutanoic acid <=> L-Valine. L-Valine + 2-Oxoglutarate <=> 3-Methyl-2-oxobutanoic acid + L-Glutamate (R01214, EC 2.6.1.42). Catalysed by branched-chain amino acid aminotransferase: HMJ29_00595, HMJ29_02135, HMJ29_17960.
(6) New starting compound: 2-Oxobutanoate => (S)-2-Aceto-2-hydroxybutanoate. Pyruvate + 2-Oxobutanoate <=> (S)-2-Aceto-2-hydroxybutanoate + CO2 (R08648, EC 2.2.1.6). Catalysed by acetolactate synthase I/II/III large subunit: ilvB; acetolactate synthase I/III small subunit: ilvN.
(7) (S)-2-Aceto-2-hydroxybutanoate <=> (R)-3-Hydroxy-3-methyl-2-oxopentanoate (R05069, EC 1.1.1.86). Catalysed by ketol-acid reductoisomerase: ilvC.
(8) (R)-3-Hydroxy-3-methyl-2-oxopentanoate => (R)-2,3-Dihydroxy-3-methylpentanoate. (R)-2,3-Dihydroxy-3-methylpentanoate + NADP+ <=> (R)-3-Hydroxy-3-methyl-2-oxopentanoate + NADPH + H+ (R05068, EC 1.1.1.86). Catalysed by ketol-acid reductoisomerase: ilvC.
(9) (R)-2,3-Dihydroxy-3-methylpentanoate => (S)-3-Methyl-2-oxopentanoic acid. (R)-2,3-Dihydroxy-3-methylpentanoate <=> (S)-3-Methyl-2-oxopentanoic acid + H2O (R05070, EC 4.2.1.9). Catalysed by dihydroxy-acid dehydratase: ilvD.
(10) (S)-3-Methyl-2-oxopentanoic acid <=> L-Isoleucine. L-Isoleucine + 2-Oxoglutarate <=> (S)-3-Methyl-2-oxopentanoic acid + L-Glutamate (R02199, EC 2.6.1.42). Catalysed by branched-chain amino acid aminotransferase: HMJ29_00595, HMJ29_02135, HMJ29_17960.

## Reaction sequence 2
(1) L-Aspartate => 4-Phospho-L-aspartate. ATP + L-Aspartate <=> ADP + 4-Phospho-L-aspartate (R00480, EC 2.7.2.4). Catalysed by aspartate kinase: HMJ29_14130; bifunctional aspartokinase / homoserine dehydrogenase 1: thrA (HMJ29_07005).
(2) 4-Phospho-L-aspartate => L-Aspartate 4-semialdehyde. L-Aspartate 4-semialdehyde + Orthophosphate + NADP+ <=> 4-Phospho-L-aspartate + NADPH + H+ (R02291, EC 1.2.1.11). Catalysed by aspartate-semialdehyde dehydrogenase: HMJ29_04525.
(3) L-Aspartate 4-semialdehyde => (2S,4S)-4-Hydroxy-2,3,4,5-tetrahydrodipicolinate. L-Aspartate 4-semialdehyde + Pyruvate <=> (2S,4S)-4-Hydroxy-2,3,4,5-tetrahydrodipicolinate + H2O (R10147, EC 4.3.3.7). Catalysed by 4-hydroxy-tetrahydrodipicolinate synthase: HMJ29_16855.
(4) (2S,4S)-4-Hydroxy-2,3,4,5-tetrahydrodipicolinate => 2,3,4,5-Tetrahydrodipicolinate. 2,3,4,5-Tetrahydrodipicolinate + NAD+ + H2O <=> (2S,4S)-4-Hydroxy-2,3,4,5-tetrahydrodipicolinate + NADH + H+ (R04198, EC 1.17.1.8). Catalysed by 4-hydroxy-tetrahydrodipicolinate reductase: dapB (HMJ29_01630). Alternatively: 2,3,4,5-Tetrahydrodipicolinate + NADP+ + H2O <=> (2S,4S)-4-Hydroxy-2,3,4,5-tetrahydrodipicolinate + NADPH + H+ (R04199, EC 1.17.1.8). Catalysed by 4-hydroxy-tetrahydrodipicolinate reductase: dapB.
(5) 2,3,4,5-Tetrahydrodipicolinate => LL-2,6-Diaminoheptanedioate. LL-2,6-Diaminoheptanedioate + 2-Oxoglutarate <=> 2,3,4,5-Tetrahydrodipicolinate + L-Glutamate + H2O (R07613, EC 2.6.1.83). Catalysed by LL-diaminopimelate aminotransferase: HMJ29_07150.
(6) LL-2,6-Diaminoheptanedioate <=> meso-2,6-Diaminoheptanedioate (R02735, EC 5.1.1.7). Catalysed by diaminopimelate epimerase: HMJ29_03795.
(7) meso-2,6-Diaminoheptanedioate => L-Lysine. meso-2,6-Diaminoheptanedioate <=> L-Lysine + CO2 (R00451, EC 4.1.1.20). Catalysed by diaminopimelate decarboxylase: lysA (HMJ29_14125).

## Reaction sequence 3
(1) Chorismate => Anthranilate. Chorismate + Ammonia <=> Anthranilate + Pyruvate + H2O (R00985, EC 4.1.3.27). Catalysed by anthranilate synthase component I: HMJ29_14870; anthranilate synthase component II: HMJ29_09365, HMJ29_14875. Alternatively: Chorismate + L-Glutamine <=> Anthranilate + Pyruvate + L-Glutamate (R00986, EC 4.1.3.27). Catalysed by anthranilate synthase component I: HMJ29_14870; anthranilate synthase component II: HMJ29_09365, HMJ29_14875.
(2) Anthranilate => N-(5-Phospho-D-ribosyl)anthranilate. N-(5-Phospho-D-ribosyl)anthranilate + Diphosphate <=> Anthranilate + 5-Phospho-alpha-D-ribose 1-diphosphate (R01073, EC 2.4.2.18). Catalysed by anthranilate phosphoribosyltransferase: trpD (HMJ29_14880).
(3) N-(5-Phospho-D-ribosyl)anthranilate <=> 1-(2-Carboxyphenylamino)-1-deoxy-D-ribulose 5-phosphate (R03509, EC 5.3.1.24). Catalysed by phosphoribosylanthranilate isomerase: HMJ29_14890, HMJ29_17520.
(4) 1-(2-Carboxyphenylamino)-1-deoxy-D-ribulose 5-phosphate => Indoleglycerol phosphate. 1-(2-Carboxyphenylamino)-1-deoxy-D-ribulose 5-phosphate <=> Indoleglycerol phosphate + CO2 + H2O (R03508, EC 4.1.1.48). Catalysed by indole-3-glycerol phosphate synthase: trpC (HMJ29_14885).
(5) Indoleglycerol phosphate => L-Tryptophan. L-Serine + Indoleglycerol phosphate <=> L-Tryptophan + D-Glyceraldehyde 3-phosphate + H2O (R02722, EC 4.2.1.20). Catalysed by tryptophan synthase alpha chain: HMJ29_14900; tryptophan synthase beta chain: trpB (HMJ29_14895).

## Reaction sequence 4
(1) Glycerone phosphate <=> D-Glyceraldehyde 3-phosphate. D-Glyceraldehyde 3-phosphate <=> Glycerone phosphate (R01015, EC 5.3.1.1). Catalysed by triosephosphate isomerase (TIM): HMJ29_09695.
(2) D-Glyceraldehyde 3-phosphate <=> 3-Phospho-D-glyceroyl phosphate. D-Glyceraldehyde 3-phosphate + Orthophosphate + NAD+ <=> 3-Phospho-D-glyceroyl phosphate + NADH + H+ (R01061, EC 1.2.1.12). Catalysed by glyceraldehyde 3-phosphate dehydrogenase (phosphorylating): gap (HMJ29_19185).
(3) 3-Phospho-D-glyceroyl phosphate <=> 3-Phospho-D-glycerate. ATP + 3-Phospho-D-glycerate <=> ADP + 3-Phospho-D-glyceroyl phosphate (R01512, EC 2.7.2.3). Catalysed by phosphoglycerate kinase: HMJ29_13850.
(4) 3-Phospho-D-glycerate <=> 2-Phospho-D-glycerate. 2-Phospho-D-glycerate <=> 3-Phospho-D-glycerate (R01518, EC 5.4.2.12). Catalysed by 2,3-bisphosphoglycerate-independent phosphoglycerate mutase: HMJ29_06975.
(5) 2-Phospho-D-glycerate <=> Phosphoenolpyruvate. 2-Phospho-D-glycerate <=> Phosphoenolpyruvate + H2O (R00658, EC 4.2.1.11). Catalysed by enolase 1/2/3: eno (HMJ29_03855).
(6) Phosphoenolpyruvate => Pyruvate. ATP + Pyruvate <=> ADP + Phosphoenolpyruvate (R00200, EC 2.7.1.40). Catalysed by pyruvate kinase: pyk (HMJ29_11325).

## Reaction sequence 5
(1) L-Aspartate => 4-Phospho-L-aspartate. Reaction R00480 (HMJ29_14130, thrA), as in step 1 of reaction sequence 2.
(2) 4-Phospho-L-aspartate => L-Aspartate 4-semialdehyde. Reaction R02291 (HMJ29_04525), as in step 2 of reaction sequence 2.
(3) L-Aspartate 4-semialdehyde => L-Homoserine. L-Homoserine + NAD+ <=> L-Aspartate 4-semialdehyde + NADH + H+ (R01773, EC 1.1.1.3). Catalysed by homoserine dehydrogenase: HMJ29_04605; bifunctional aspartokinase / homoserine dehydrogenase 1: thrA. Alternatively: L-Homoserine + NADP+ <=> L-Aspartate 4-semialdehyde + NADPH + H+ (R01775, EC 1.1.1.3). Catalysed by homoserine dehydrogenase: HMJ29_04605; bifunctional aspartokinase / homoserine dehydrogenase 1: thrA.
(4) L-Homoserine => O-Phospho-L-homoserine. ATP + L-Homoserine <=> ADP + O-Phospho-L-homoserine (R01771, EC 2.7.1.39). Catalysed by homoserine kinase: HMJ29_07010.
(5) O-Phospho-L-homoserine => L-Threonine. O-Phospho-L-homoserine + H2O <=> L-Threonine + Orthophosphate (R01466, EC 4.2.3.1). Catalysed by threonine synthase: thrC (HMJ29_07015), HMJ29_11045.

## Reaction sequence 6
(1) D-Fructose 6-phosphate + D-Glyceraldehyde 3-phosphate <=> D-Erythrose 4-phosphate + D-Xylulose 5-phosphate (R01067, EC 2.2.1.1). Catalysed by transketolase: tkt (HMJ29_15275), HMJ29_19635, HMJ29_19645.
(2) D-Erythrose 4-phosphate + D-Fructose 6-phosphate <=> Sedoheptulose 7-phosphate + D-Glyceraldehyde 3-phosphate. Sedoheptulose 7-phosphate + D-Glyceraldehyde 3-phosphate <=> D-Erythrose 4-phosphate + D-Fructose 6-phosphate (R08575, EC 2.2.1.2). Catalysed by transaldolase: fsa (HMJ29_15340); transaldolase / glucose-6-phosphate isomerase: HMJ29_19260.
(3) Sedoheptulose 7-phosphate + D-Glyceraldehyde 3-phosphate <=> D-Ribose 5-phosphate + D-Xylulose 5-phosphate (R01641, EC 2.2.1.1). Catalysed by transketolase: tkt, HMJ29_19635, HMJ29_19645.
(4) D-Xylulose 5-phosphate <=> D-Ribulose 5-phosphate. D-Ribulose 5-phosphate <=> D-Xylulose 5-phosphate (R01529, EC 5.1.3.1). Catalysed by ribulose-phosphate 3-epimerase: rpe (HMJ29_17545).
(5) D-Ribulose 5-phosphate <=> D-Ribose 5-phosphate. D-Ribose 5-phosphate <=> D-Ribulose 5-phosphate (R01056, EC 5.3.1.6). Catalysed by ribose 5-phosphate isomerase A: rpiA (HMJ29_18370); ribose 5-phosphate isomerase B: rpiB (HMJ29_07290).

## Reaction sequence 7
(1) Oxaloacetate + Acetyl-CoA => Citrate. Citrate + CoA <=> Acetyl-CoA + H2O + Oxaloacetate (R00351, EC 2.3.3.1). Catalysed by citrate synthase: HMJ29_17145.
(2) Citrate => Isocitrate. Citrate <=> cis-Aconitate + H2O (R01325, EC 4.2.1.3). Catalysed by aconitate hydratase A / 2-methylisocitrate dehydratase: HMJ29_13500. Then: Isocitrate <=> cis-Aconitate + H2O (R01900, EC 4.2.1.3). Catalysed by aconitate hydratase A / 2-methylisocitrate dehydratase: HMJ29_13500. Alternatively: Citrate <=> Isocitrate (R01324, EC 4.2.1.3). Catalysed by aconitate hydratase A / 2-methylisocitrate dehydratase: HMJ29_13500.
(3) Isocitrate => 2-Oxoglutarate. Isocitrate + NADP+ <=> Oxalosuccinate + NADPH + H+ (R01899, EC 1.1.1.42). Catalysed by isocitrate dehydrogenase: icd (HMJ29_10645). Then: Oxalosuccinate <=> 2-Oxoglutarate + CO2 (R00268, EC 1.1.1.42). Catalysed by isocitrate dehydrogenase: icd. Alternatively: Isocitrate + NADP+ <=> 2-Oxoglutarate + CO2 + NADPH + H+ (R00267, EC 1.1.1.42). Catalysed by isocitrate dehydrogenase: icd. Alternatively: Isocitrate + NAD+ <=> 2-Oxoglutarate + CO2 + NADH + H+ (R00709, EC 1.1.1.41). Catalysed by isocitrate dehydrogenase (NAD+): HMJ29_07985.

## Reaction sequence 8
(1) L-Glutamate => L-Glutamyl 5-phosphate. ATP + L-Glutamate <=> ADP + L-Glutamyl 5-phosphate (R00239, EC 2.7.2.11). Catalysed by glutamate 5-kinase: proB (HMJ29_11030).
(2) L-Glutamyl 5-phosphate => L-Glutamate 5-semialdehyde. L-Glutamate 5-semialdehyde + Orthophosphate + NADP+ <=> L-Glutamyl 5-phosphate + NADPH + H+ (R03313, EC 1.2.1.41). Catalysed by glutamate-5-semialdehyde dehydrogenase: HMJ29_11025.
(3) L-Glutamate 5-semialdehyde => (S)-1-Pyrroline-5-carboxylate. L-Glutamate 5-semialdehyde <=> (S)-1-Pyrroline-5-carboxylate + H2O (R03314). Non-enzymatic.
(4) (S)-1-Pyrroline-5-carboxylate => L-Proline. L-Proline + NADP+ <=> (S)-1-Pyrroline-5-carboxylate + NADPH + H+ (R01251, EC 1.5.1.2). Catalysed by pyrroline-5-carboxylate reductase: HMJ29_16735.

## Reaction sequence 9
(1) L-Serine => O-Acetyl-L-serine. L-Serine + Acetyl-CoA <=> O-Acetyl-L-serine + CoA (R00586, EC 2.3.1.30). Catalysed by serine O-acetyltransferase: HMJ29_11500.
(2) O-Acetyl-L-serine + Hydrogen sulfide => L-Cysteine. O-Acetyl-L-serine + Hydrogen sulfide <=> L-Cysteine + Acetate (R00897, EC 2.5.1.47). Catalysed by cysteine synthase: cysK (HMJ29_11505).

## Reaction sequence 10 (genes listed for only part of it)
(1) L-Aspartate => 4-Phospho-L-aspartate. Reaction R00480 (HMJ29_14130, thrA), as in step 1 of reaction sequence 2.
(2) 4-Phospho-L-aspartate => L-Aspartate 4-semialdehyde. Reaction R02291 (HMJ29_04525), as in step 2 of reaction sequence 2.
(3) L-Aspartate 4-semialdehyde => (2S,4S)-4-Hydroxy-2,3,4,5-tetrahydrodipicolinate. Reaction R10147 (HMJ29_16855), as in step 3 of reaction sequence 2.
(4) (2S,4S)-4-Hydroxy-2,3,4,5-tetrahydrodipicolinate => 2,3,4,5-Tetrahydrodipicolinate. Reaction R04198 (dapB), as in step 4 of reaction sequence 2. Alternatively: Reaction R04199 (dapB), as in step 4 of reaction sequence 2.
(5) 2,3,4,5-Tetrahydrodipicolinate => N-Succinyl-2-L-amino-6-oxoheptanedioate. Succinyl-CoA + 2,3,4,5-Tetrahydrodipicolinate + H2O <=> CoA + N-Succinyl-2-L-amino-6-oxoheptanedioate (R04365, EC 2.3.1.117). Catalysed by 2,3,4,5-tetrahydropyridine-2,6-dicarboxylate N-succinyltransferase: HMJ29_17170.
(6) N-Succinyl-2-L-amino-6-oxoheptanedioate => N-Succinyl-LL-2,6-diaminoheptanedioate. N-Succinyl-LL-2,6-diaminoheptanedioate + 2-Oxoglutarate <=> N-Succinyl-2-L-amino-6-oxoheptanedioate + L-Glutamate (R04475, EC 2.6.1.17). Catalysed by acetylornithine/N-succinyldiaminopimelate aminotransferase: HMJ29_06115, HMJ29_13970.
(7) N-Succinyl-LL-2,6-diaminoheptanedioate => LL-2,6-Diaminoheptanedioate. Reaction R02734. No gene is listed for this step.
(8) LL-2,6-Diaminoheptanedioate => meso-2,6-Diaminoheptanedioate. Reaction R02735 (HMJ29_03795), as in step 6 of reaction sequence 2.
(9) meso-2,6-Diaminoheptanedioate => L-Lysine. Reaction R00451 (lysA), as in step 7 of reaction sequence 2.

## Reaction sequence 11 (genes listed for only part of it)
(1) L-Aspartate => 4-Phospho-L-aspartate. Reaction R00480 (HMJ29_14130, thrA), as in step 1 of reaction sequence 2.
(2) 4-Phospho-L-aspartate => L-Aspartate 4-semialdehyde. Reaction R02291 (HMJ29_04525), as in step 2 of reaction sequence 2.
(3) L-Aspartate 4-semialdehyde => L-Homoserine. Reaction R01773 (HMJ29_04605, thrA), as in step 3 of reaction sequence 5. Alternatively: Reaction R01775 (HMJ29_04605, thrA), as in step 3 of reaction sequence 5.
(4) L-Homoserine => O-Succinyl-L-homoserine. Succinyl-CoA + L-Homoserine <=> CoA + O-Succinyl-L-homoserine (R01777, EC 2.3.1.46). Catalysed by homoserine O-acetyltransferase/O-succinyltransferase: metX (HMJ29_04600).
(5) O-Succinyl-L-homoserine => L-Cystathionine. Reaction R03260. No gene is listed for this step.
(6) From the product of step 3: L-Homoserine => O-Phospho-L-homoserine. Reaction R01771 (HMJ29_07010), as in step 4 of reaction sequence 5.
(7) O-Phospho-L-homoserine => L-Cystathionine. Reaction R13363. No gene is listed for this step.
(8) L-Cystathionine => L-Homocysteine. L-Cystathionine + H2O <=> L-Homocysteine + Ammonia + Pyruvate (R01286, EC 4.4.1.13). Catalysed by cysteine-S-conjugate beta-lyase: HMJ29_02970.
(9) L-Homocysteine => L-Methionine. 5-Methyltetrahydrofolate + L-Homocysteine <=> Tetrahydrofolate + L-Methionine (R00946, EC 2.1.1.13). Catalysed by 5-methyltetrahydrofolate--homocysteine methyltransferase: metH (HMJ29_06265).

## Reaction sequence 12 (genes listed for only part of it)
(1) 5-Phospho-alpha-D-ribose 1-diphosphate => 1-(5-Phospho-D-ribosyl)-ATP. Reaction R01071. No gene is listed for this step.
(2) 1-(5-Phospho-D-ribosyl)-ATP => Phosphoribosyl-AMP. 1-(5-Phospho-D-ribosyl)-ATP + H2O <=> Phosphoribosyl-AMP + Diphosphate (R04035, EC 3.6.1.31). Catalysed by phosphoribosyl-AMP cyclohydrolase / phosphoribosyl-ATP pyrophosphohydrolase: HMJ29_17610.
(3) Phosphoribosyl-AMP => 5-(5-Phospho-D-ribosylaminoformimino)-1-(5-phosphoribosyl)-imidazole-4-carboxamide. Phosphoribosyl-AMP + H2O <=> 5-(5-Phospho-D-ribosylaminoformimino)-1-(5-phosphoribosyl)-imidazole-4-carboxamide (R04037, EC 3.5.4.19). Catalysed by phosphoribosyl-AMP cyclohydrolase / phosphoribosyl-ATP pyrophosphohydrolase: HMJ29_17610.
(4) 5-(5-Phospho-D-ribosylaminoformimino)-1-(5-phosphoribosyl)-imidazole-4-carboxamide <=> N-(5'-Phospho-D-1'-ribulosylformimino)-5-amino-1-(5''-phospho-D-ribosyl)-4-imidazolecarboxamide (R04640, EC 5.3.1.16). Catalysed by phosphoribosylformimino-5-aminoimidazole carboxamide ribotide isomerase: hisA (HMJ29_17600).
(5) N-(5'-Phospho-D-1'-ribulosylformimino)-5-amino-1-(5''-phospho-D-ribosyl)-4-imidazolecarboxamide => D-erythro-1-(Imidazol-4-yl)glycerol 3-phosphate. N-(5'-Phospho-D-1'-ribulosylformimino)-5-amino-1-(5''-phospho-D-ribosyl)-4-imidazolecarboxamide + L-Glutamine <=> D-erythro-1-(Imidazol-4-yl)glycerol 3-phosphate + 1-(5'-Phosphoribosyl)-5-amino-4-imidazolecarboxamide + L-Glutamate (R04558, EC 4.3.2.10). Catalysed by imidazole glycerol-phosphate synthase subunit HisF: hisF (HMJ29_17605); imidazole glycerol-phosphate synthase subunit HisH: hisH (HMJ29_17595).
(6) D-erythro-1-(Imidazol-4-yl)glycerol 3-phosphate => 3-(Imidazol-4-yl)-2-oxopropyl phosphate. D-erythro-1-(Imidazol-4-yl)glycerol 3-phosphate <=> 3-(Imidazol-4-yl)-2-oxopropyl phosphate + H2O (R03457, EC 4.2.1.19). Catalysed by imidazoleglycerol-phosphate dehydratase / histidinol-phosphatase: hisB (HMJ29_17590).
(7) 3-(Imidazol-4-yl)-2-oxopropyl phosphate => L-Histidinol phosphate. L-Histidinol phosphate + 2-Oxoglutarate <=> 3-(Imidazol-4-yl)-2-oxopropyl phosphate + L-Glutamate (R03243, EC 2.6.1.9). Catalysed by histidinol-phosphate aminotransferase: hisC (HMJ29_17585).
(8) L-Histidinol phosphate => L-Histidinol. L-Histidinol phosphate + H2O <=> L-Histidinol + Orthophosphate (R03013, EC 3.1.3.15). Catalysed by imidazoleglycerol-phosphate dehydratase / histidinol-phosphatase: hisB.
(9) L-Histidinol => L-Histidinal. L-Histidinol + NAD+ <=> L-Histidinal + NADH + H+ (R03012, EC 1.1.1.23). Catalysed by histidinol dehydrogenase: hisD (HMJ29_17580).
(10) L-Histidinal => L-Histidine. L-Histidinal + H2O + NAD+ <=> L-Histidine + NADH + H+ (R01163, EC 1.1.1.23). Catalysed by histidinol dehydrogenase: hisD.

## Reaction sequence 13 (genes listed for only part of it)
(1) Phosphoenolpyruvate + D-Erythrose 4-phosphate => 2-Dehydro-3-deoxy-D-arabino-heptonate 7-phosphate. Phosphoenolpyruvate + D-Erythrose 4-phosphate + H2O <=> 2-Dehydro-3-deoxy-D-arabino-heptonate 7-phosphate + Orthophosphate (R01826, EC 2.5.1.54). Catalysed by 3-deoxy-7-phosphoheptulonate synthase: aroF (HMJ29_14905).
(2) 2-Dehydro-3-deoxy-D-arabino-heptonate 7-phosphate => 3-Dehydroquinate. 2-Dehydro-3-deoxy-D-arabino-heptonate 7-phosphate <=> 3-Dehydroquinate + Orthophosphate (R03083, EC 4.2.3.4). Catalysed by 3-dehydroquinate synthase: aroB (HMJ29_12125).
(3) 3-Dehydroquinate => 3-Dehydroshikimate. 3-Dehydroquinate <=> 3-Dehydroshikimate + H2O (R03084, EC 4.2.1.10). Catalysed by 3-dehydroquinate dehydratase II: aroQ (HMJ29_16385).
(4) 3-Dehydroshikimate => Shikimate. Reaction R02413. No gene is listed for this step.
(5) Shikimate => Shikimate 3-phosphate. ATP + Shikimate <=> ADP + Shikimate 3-phosphate (R02412, EC 2.7.1.71). Catalysed by shikimate kinase: HMJ29_05740.
(6) Shikimate 3-phosphate => 5-O-(1-Carboxyvinyl)-3-phosphoshikimate. Phosphoenolpyruvate + Shikimate 3-phosphate <=> Orthophosphate + 5-O-(1-Carboxyvinyl)-3-phosphoshikimate (R03460, EC 2.5.1.19). Catalysed by 3-phosphoshikimate 1-carboxyvinyltransferase: HMJ29_12130.
(7) 5-O-(1-Carboxyvinyl)-3-phosphoshikimate => Chorismate. 5-O-(1-Carboxyvinyl)-3-phosphoshikimate <=> Chorismate + Orthophosphate (R01714, EC 4.2.3.5). Catalysed by chorismate synthase: aroC (HMJ29_03320).

## Reaction sequence 14 (genes listed for only part of it)
(1) L-Glutamate => N-Acetyl-L-glutamate. Reaction R00259. No gene is listed for this step.
(2) N-Acetyl-L-glutamate => N-Acetyl-L-glutamate 5-phosphate. ATP + N-Acetyl-L-glutamate <=> ADP + N-Acetyl-L-glutamate 5-phosphate (R02649, EC 2.7.2.8). Catalysed by acetylglutamate kinase: argB (HMJ29_06090).
(3) N-Acetyl-L-glutamate 5-phosphate => N-Acetyl-L-glutamate 5-semialdehyde. N-Acetyl-L-glutamate 5-semialdehyde + Orthophosphate + NADP+ <=> N-Acetyl-L-glutamate 5-phosphate + NADPH + H+ (R03443, EC 1.2.1.38). Catalysed by N-acetyl-gamma-glutamyl-phosphate reductase: HMJ29_06105.
(4) N-Acetyl-L-glutamate 5-semialdehyde => N-Acetylornithine. N-Acetylornithine + 2-Oxoglutarate <=> N-Acetyl-L-glutamate 5-semialdehyde + L-Glutamate (R02283, EC 2.6.1.11). Catalysed by acetylornithine/N-succinyldiaminopimelate aminotransferase: HMJ29_06115, HMJ29_13970.
(5) N-Acetylornithine + Carbamoyl phosphate => N-Acetyl-L-citrulline. Reaction R07245. No gene is listed for this step.
(6) N-Acetyl-L-citrulline => L-Citrulline. N-Acetyl-L-citrulline + H2O <=> Acetate + L-Citrulline (R09107, EC 3.5.1.16). Catalysed by acetylornithine deacetylase: HMJ29_06085.
(7) L-Citrulline + L-Aspartate => N-(L-Arginino)succinate. ATP + L-Citrulline + L-Aspartate <=> AMP + Diphosphate + N-(L-Arginino)succinate (R01954, EC 6.3.4.5). Catalysed by argininosuccinate synthase: argG (HMJ29_06100).
(8) N-(L-Arginino)succinate => L-Arginine + Fumarate. N-(L-Arginino)succinate <=> Fumarate + L-Arginine (R01086, EC 4.3.2.1). Catalysed by argininosuccinate lyase: argH (HMJ29_06075).

## Reaction sequence 15
(1) Chorismate <=> Prephenate (R01715, EC 5.4.99.5). Catalysed by chorismate mutase: HMJ29_07160.
(2) Prephenate => Phenylpyruvate. Prephenate <=> Phenylpyruvate + H2O + CO2 (R01373, EC 4.2.1.51). Catalysed by prephenate dehydratase: HMJ29_07145.
(3) Phenylpyruvate => L-Phenylalanine. L-Phenylalanine + 2-Oxoglutarate <=> Phenylpyruvate + L-Glutamate (R00694, EC 2.6.1.1, 2.6.1.9). Catalysed by aspartate aminotransferase: HMJ29_00150, HMJ29_10610, HMJ29_12580, HMJ29_16620; histidinol-phosphate aminotransferase: hisC.

## Reaction sequence 16
(1) Chorismate => Prephenate. Reaction R01715 (HMJ29_07160), as in step 1 of reaction sequence 15.
(2) Prephenate => 3-(4-Hydroxyphenyl)pyruvate. Prephenate + NAD+ <=> 3-(4-Hydroxyphenyl)pyruvate + CO2 + NADH + H+ (R01728, EC 1.3.1.12). Catalysed by prephenate dehydrogenase: HMJ29_07155.
(3) 3-(4-Hydroxyphenyl)pyruvate => L-Tyrosine. L-Tyrosine + 2-Oxoglutarate <=> 3-(4-Hydroxyphenyl)pyruvate + L-Glutamate (R00734, EC 2.6.1.1, 2.6.1.9). Catalysed by aspartate aminotransferase: HMJ29_00150, HMJ29_10610, HMJ29_12580, HMJ29_16620; histidinol-phosphate aminotransferase: hisC.

## Reaction sequence 17 (genes listed for only part of it)
(1) Pyruvate => (R)-2-Methylmalate. Reaction R07399. No gene is listed for this step.
(2) (R)-2-Methylmalate => 2-Methylmaleate. (R)-2-Methylmalate <=> 2-Methylmaleate + H2O (R03896, EC 4.2.1.35). Catalysed by 3-isopropylmalate/(R)-2-methylmalate dehydratase large subunit: leuC (HMJ29_00635); 3-isopropylmalate/(R)-2-methylmalate dehydratase small subunit: leuD (HMJ29_00640).
(3) 2-Methylmaleate => D-erythro-3-Methylmalate. 2-Methylmaleate + H2O <=> D-erythro-3-Methylmalate (R03898, EC 4.2.1.35). Catalysed by 3-isopropylmalate/(R)-2-methylmalate dehydratase large subunit: leuC; 3-isopropylmalate/(R)-2-methylmalate dehydratase small subunit: leuD.
(4) D-erythro-3-Methylmalate => 2-Oxobutanoate. 2-Oxobutanoate + CO2 + NADH + H+ <=> D-erythro-3-Methylmalate + NAD+ (R00994, EC 1.1.1.85). Catalysed by 3-isopropylmalate dehydrogenase: leuB (HMJ29_00645).

## Reaction sequence 18 (genes listed for only part of it)
(1) 3-Phospho-D-glycerate <=> 3-Phosphonooxypyruvate. 3-Phospho-D-glycerate + NAD+ <=> 3-Phosphonooxypyruvate + NADH + H+ (R01513, EC 1.1.1.95). Catalysed by D-3-phosphoglycerate dehydrogenase / 2-oxoglutarate reductase: serA (HMJ29_01565), HMJ29_15925.
(2) 3-Phosphonooxypyruvate <=> O-Phospho-L-serine. O-Phospho-L-serine + 2-Oxoglutarate <=> 3-Phosphonooxypyruvate + L-Glutamate (R04173, EC 2.6.1.52). Catalysed by phosphoserine aminotransferase: HMJ29_16380.
(3) O-Phospho-L-serine => L-Serine. Reaction R00582. No gene is listed for this step.

## Reaction sequence 19 (genes listed for only part of it)
(1) D-Ribulose 5-phosphate + Formaldehyde <=> D-arabino-Hex-3-ulose 6-phosphate. Reaction R05338. No gene is listed for this step.
(2) D-arabino-Hex-3-ulose 6-phosphate <=> D-Fructose 6-phosphate. Reaction R05339. No gene is listed for this step.
(3) D-Fructose 6-phosphate <=> D-Fructose 1,6-bisphosphate. ATP + D-Fructose 6-phosphate <=> ADP + D-Fructose 1,6-bisphosphate (R00756, EC 2.7.1.11). Catalysed by 6-phosphofructokinase 1: pfkA (HMJ29_19700); 6-phosphofructokinase 2: HMJ29_10465.
(4) D-Fructose 1,6-bisphosphate <=> D-Glyceraldehyde 3-phosphate. D-Fructose 1,6-bisphosphate <=> Glycerone phosphate + D-Glyceraldehyde 3-phosphate (R01068, EC 4.1.2.13). Catalysed by fructose-bisphosphate aldolase, class II: fbaA (HMJ29_11370).

## Further reactions
  L-Threonine => 2-Oxobutanoate. L-Threonine <=> 2-Oxobutanoate + Ammonia (R00996, EC 4.3.1.19). Catalysed by threonine dehydratase: ilvA (HMJ29_00620).
  L-Methionine => S-Adenosyl-L-methionine. Orthophosphate + Diphosphate + S-Adenosyl-L-methionine <=> ATP + L-Methionine + H2O (R00177, EC 2.5.1.6). Catalysed by S-adenosylmethionine synthetase: HMJ29_04425.
  N-Acetylornithine => L-Ornithine. N-Acetylornithine + H2O <=> Acetate + L-Ornithine (R00669, EC 3.5.1.16). Catalysed by acetylornithine deacetylase: HMJ29_06085.
  L-Arginine => L-Ornithine + Urea. L-Arginine + H2O <=> L-Ornithine + Urea (R00551, EC 3.5.3.1). Catalysed by arginase: HMJ29_00980.
  L-Arogenate => L-Phenylalanine. L-Arogenate <=> L-Phenylalanine + H2O + CO2 (R00691, EC 4.2.1.51). Catalysed by prephenate dehydratase: HMJ29_07145.
  L-Serine + L-Homocysteine => L-Cystathionine. L-Serine + L-Homocysteine <=> L-Cystathionine + H2O (R01290, EC 4.2.1.22). Catalysed by cystathionine beta-synthase: HMJ29_10765.
  D-Ribose 5-phosphate => 5-Phospho-alpha-D-ribose 1-diphosphate. ATP + D-Ribose 5-phosphate <=> AMP + 5-Phospho-alpha-D-ribose 1-diphosphate (R01049, EC 2.7.6.1). Catalysed by ribose-phosphate pyrophosphokinase: HMJ29_11230.
  Pyruvate => Oxaloacetate. ATP + Pyruvate + HCO3- <=> ADP + Orthophosphate + Oxaloacetate (R00344, EC 6.4.1.1). Catalysed by pyruvate carboxylase: HMJ29_14950.
  3-Methyl-2-oxobutanoic acid => alpha-Isopropylmalate. alpha-Isopropylmalate + CoA <=> Acetyl-CoA + 3-Methyl-2-oxobutanoic acid + H2O (R01213, EC 2.3.3.13). Catalysed by 2-isopropylmalate synthase: HMJ29_00630.
  alpha-Isopropylmalate => (2R,3S)-3-Isopropylmalate. (2R,3S)-3-Isopropylmalate <=> alpha-Isopropylmalate (R10170, EC 4.2.1.33). Catalysed by 3-isopropylmalate/(R)-2-methylmalate dehydratase large subunit: leuC; 3-isopropylmalate/(R)-2-methylmalate dehydratase small subunit: leuD.
  (2R,3S)-3-Isopropylmalate => 4-Methyl-2-oxopentanoate. (2R,3S)-3-Isopropylmalate + NAD+ <=> 4-Methyl-2-oxopentanoate + CO2 + NADH + H+ (R10052, EC 1.1.1.85). Catalysed by 3-isopropylmalate dehydrogenase: leuB.
  L-Aspartate <=> Oxaloacetate. L-Aspartate + 2-Oxoglutarate <=> Oxaloacetate + L-Glutamate (R00355, EC 2.6.1.1). Catalysed by aspartate aminotransferase: HMJ29_00150, HMJ29_10610, HMJ29_12580, HMJ29_16620.
  L-Aspartate => L-Asparagine. ATP + L-Aspartate + Ammonia <=> AMP + Diphosphate + L-Asparagine (R00483, EC 6.3.1.1). Catalysed by aspartate--ammonia ligase: HMJ29_20140.
  L-Aspartate => L-Asparagine. ATP + L-Aspartate + L-Glutamine + H2O <=> AMP + Diphosphate + L-Asparagine + L-Glutamate (R00578, EC 6.3.5.4). Catalysed by asparagine synthase (glutamine-hydrolysing): asnB (HMJ29_11560), asnB (HMJ29_11675).
  L-Glutamate => L-Glutamine. ATP + L-Glutamate + Ammonia <=> ADP + Orthophosphate + L-Glutamine (R00253, EC 6.3.1.2). Catalysed by glutamine synthetase: HMJ29_18350.
  L-Glutamine => L-Glutamate. 2 L-Glutamate + NADP+ <=> L-Glutamine + 2-Oxoglutarate + NADPH + H+ (R00114, EC 1.4.1.13). Catalysed by glutamate synthase (NADPH) large chain: gltB (HMJ29_15935); glutamate synthase (NADPH) small chain: HMJ29_15930.
  L-Threonine <=> Glycine. L-Threonine <=> Glycine + Acetaldehyde (R00751, EC 4.1.2.48). Catalysed by threonine aldolase: HMJ29_00280.
  Glycine <=> L-Serine. 5,10-Methylenetetrahydrofolate + Glycine + H2O <=> Tetrahydrofolate + L-Serine (R00945, EC 2.1.2.1). Catalysed by glycine hydroxymethyltransferase: HMJ29_07300.
  L-Serine => Pyruvate. L-Serine <=> Pyruvate + Ammonia (R00220, EC 4.3.1.17, 4.3.1.19). Catalysed by L-serine dehydratase: sdaAA (HMJ29_09145); threonine dehydratase: ilvA.
  (S)-1-Pyrroline-5-carboxylate => L-Proline. L-Proline + NAD+ <=> (S)-1-Pyrroline-5-carboxylate + NADH + H+ (R01248, EC 1.5.1.2). Catalysed by pyrroline-5-carboxylate reductase: HMJ29_16735.
  O-Phospho-L-serine => L-Cysteine. O-Phospho-L-serine + Hydrogen sulfide <=> L-Cysteine + Orthophosphate (R07274, EC 2.5.1.47). Catalysed by cysteine synthase: cysK.
  L-Phenylalanine => L-Tyrosine. Tetrahydrobiopterin + L-Phenylalanine + Oxygen <=> Dihydrobiopterin + L-Tyrosine + H2O (R01795, EC 1.14.16.1). Catalysed by phenylalanine-4-hydroxylase: HMJ29_14910.
  L-Histidinol => L-Histidine. L-Histidinol + 2 NAD+ + H2O <=> L-Histidine + 2 NADH + 2 H+ (R01158, EC 1.1.1.23). Catalysed by histidinol dehydrogenase: hisD.
  L-Leucine <=> 4-Methyl-2-oxopentanoate. L-Leucine + 2-Oxoglutarate <=> 4-Methyl-2-oxopentanoate + L-Glutamate (R01090, EC 2.6.1.42). Catalysed by branched-chain amino acid aminotransferase: HMJ29_00595, HMJ29_02135, HMJ29_17960.

Name of this pathway: Biosynthesis of amino acids - Hymenobacter taeanensis
KEGG pathway hts01230
Class: Pathway map

## Modules complete in this genome
  Lysine biosynthesis, DAP aminotransferase pathway, aspartate => lysine (M00527)
  Valine/isoleucine biosynthesis, pyruvate => valine / 2-oxobutanoate => isoleucine (M00019)
  Cysteine biosynthesis, serine => cysteine (M00021)
  Tryptophan biosynthesis, chorismate => tryptophan (M00023)
  Citrate cycle, first carbon oxidation, oxaloacetate => 2-oxoglutarate (M00010)
  Glycolysis, core module involving three-carbon compounds (M00002)
  PRPP biosynthesis, ribose-5P => PRPP (M00005)
  Pentose phosphate pathway, non-oxidative phase, fructose-6P => ribose-5P (M00007)
  Proline biosynthesis, glutamate => proline (M00015)
  Threonine biosynthesis, aspartate => homoserine => threonine (M00018)
  Isoleucine biosynthesis, threonine => 2-oxobutanoate => isoleucine (M00570)
  Leucine biosynthesis, 2-oxoisovalerate => 2-oxoisocaproate (M00432)
